output_orthofinder_from_UTI89 (PaulineGHG/aucomana): L-histidine biosynthesis
Organism: an organism or community that the file does not name
8 reactions and 8 genes.

1. ATP phosphoribosyltransferase
   1-(5-phospho-β-D-ribosyl)-ATP + diphosphate ⇌ ATP + 5-phospho-α-D-ribose 1-diphosphate  (cytosol)
   Genes: ECIAI1_2089

2. histidinol-phosphate aminotransferase
   L-histidinol phosphate + 2-oxoglutarate ⇌ 3-(imidazol-4-yl)-2-oxopropyl phosphate + L-glutamate  (cytosol)
   Genes: ECIAI1_2091

3. histidine biosynthesis bifunctional protein hisIE
   1-(5-phospho-β-D-ribosyl)-AMP + H2O → 1-(5-phospho-β-D-ribosyl)-5-[(5-phosphoribosylamino)methylideneamino]imidazole-4-carboxamide  (cytosol)
   Genes: ECIAI1_2096

4. 1-(5-phosphoribosyl)-5-[(5- phosphoribosylamino)methylideneamino] imidazole-4-carboxamide isomerase
   1-(5-phospho-β-D-ribosyl)-5-[(5-phosphoribosylamino)methylideneamino]imidazole-4-carboxamide → phosphoribulosylformimino-AICAR-phosphate  (cytosol)
   Genes: ECIAI1_2094

5. imidazole glycerol phosphate synthase holoenzyme
   phosphoribulosylformimino-AICAR-phosphate + L-glutamine → H+ + L-glutamate + D-erythro-1-(imidazol-4-yl)-glycerol 3-phosphate + 5-amino-1-(5-phospho-D-ribosyl)imidazole-4-carboxamide  (cytosol)
   Genes: (ECIAI1_2093) or (ECIAI1_2095)

6. histidine biosynthesis bifunctional protein hisB
   L-histidinol phosphate + H2O → histidinol + phosphate  (cytosol)
   Genes: ECIAI1_2092

7. histidinol dehydrogenase
   histidinol + NAD+ ⇌ H+ + histidinal + NADH  (cytosol)
   Genes: ECIAI1_2090

8. histidinol dehydrogenase
   histidinal + H2O + NAD+ → 2 H+ + L-histidine + NADH  (cytosol)
   Genes: ECIAI1_2090